Nitrogen metabolism in Nitrosococcus oceani ATCC 19707
Subsystem of Nitrosococcus oceani ATCC 19707 (ModelSEED/ProjectNotebooks), a genome-scale metabolic model of Nitrosococcus oceani ATCC 19707. It holds 4 reactions and 5 genes.
The model file names no subsystems; reactions are grouped by the subsystem or pathway that their identifiers have in BiGG, VMH, KEGG or MetaCyc, so a group may be only a fragment of its pathway.

1. Nitrous-oxide:(acceptor) oxidoreductase (NO-forming) (rxn01806), EC 1.7.1.14
   NADH + 2 NO + 2 H+ ⇌ H2O + NAD + Nitrous oxide  (cytosol)
   Genes: peg_1479 and peg_1478

2. Carbonic acid hydro-lyase (rxn00102), EC 4.2.1.1
   H+ + H2CO3 ⇌ H2O + CO2  (cytosol)
   Genes: peg_1381 or peg_312

3. Reduced azurin:oxygen oxidoreductase (rxn05890), EC 1.7.2.1
   H2O + NO + Oxidized azurin ⇌ Nitrite + Reduced azurin + 2 H+  (cytosol)
   Genes: peg_627

4. carbamate hydro-lyase (rxn05064), EC 3.5.1.110, 4.2.1.104
   Carbamate + 2 H+ ⇌ NH3 + CO2  (cytosol)
   Genes: none (spontaneous)